. (ModelSEED/MicrobiomeNotebooks): Amino sugar and nucleotide sugar metabolism
Organism: Faecalibacterium prausnitzii
10 reactions and 10 genes.
The model file names no subsystems; reactions are grouped by the subsystem or pathway that their identifiers have in BiGG, VMH, KEGG or MetaCyc, so a group may be only a fragment of its pathway.

reaction | equation | compartment | EC | gene rule | PMID
N-Acetylneuraminate pyruvate-lyase (N-acetyl-D-mannosamine-forming) | Neu5Ac <-> Pyruvate + N-Acetyl-D-mannosamine | cytosol | 2.7.1.59, 4.1.3.3, 4.2.1.66 | FNMBCG_07990 | -
N-Acetyl-D-glucosamine-6-phosphate amidohydrolase | H2O + N-Acetyl-D-glucosamine 6-phosphate <-> Acetate + D-Glucosamine phosphate | cytosol | 3.5.1.25 | FNMBCG_00605 or FNMBCG_04135 | -
D-glucosamine-6-phosphate aminohydrolase (ketol isomerizing) | H2O + D-Glucosamine phosphate -> NH3 + D-fructose-6-phosphate | cytosol | 3.5.99.6 | FNMBCG_00600 | -
D-Glucosamine 1-phosphate 1,6-phosphomutase | D-Glucosamine1-phosphate <-> D-Glucosamine phosphate | cytosol | 5.4.2.10 | FNMBCG_01605 | -
N-Acetyl-D-glucosamine 6-phosphate 2-epimerase | N-Acetyl-D-glucosamine 6-phosphate <-> N-Acetylmannosamine 6-phosphate | cytosol | 5.1.3.9 | FNMBCG_08000 | -
UDP-N-acetylmuramate:NADP+ oxidoreductase | NADP + UDP-MurNAc <-> NADPH + H+ + UDP-N-acetylglucosamine enolpyruvate | cytosol | 1.1.1.158, 1.3.1.98 | FNMBCG_07675 or FNMBCG_07675 | -
Acetyl-CoA:D-glucosamine-1-phosphate N-acetyltransferase | Acetyl-CoA + D-Glucosamine1-phosphate -> CoA + H+ + N-Acetyl-D-glucosamine1-phosphate | cytosol | 2.3.1.157 | FNMBCG_01290 and FNMBCG_01290 | -
UTP:N-acetyl-alpha-D-glucosamine-1-phosphate uridylyltransferase | UTP + N-Acetyl-D-glucosamine1-phosphate -> PPi + UDP-N-acetylglucosamine | cytosol | 2.7.7.23 | FNMBCG_01290 and FNMBCG_01290 | -
Phosphoenolpyruvate:UDP-N-acetyl-D-glucosamine 1-carboxyvinyl-transferase | UDP-N-acetylglucosamine + Phosphoenolpyruvate -> Phosphate + UDP-N-acetylglucosamine enolpyruvate | cytosol | 2.5.1.7 | FNMBCG_03535 or FNMBCG_09230 | -
UDP-N-acetyl-D-glucosamine 4-epimerase | UDP-N-acetylglucosamine -> UDP-N-acetyl-D-galactosamine | cytosol | 5.1.3.2, 5.1.3.7 | - | -

Genes: FNMBCG_07990, FNMBCG_00605, FNMBCG_04135, FNMBCG_00600, FNMBCG_08000, FNMBCG_07675, FNMBCG_03535, FNMBCG_09230, FNMBCG_01290, FNMBCG_01605